Selenocompound metabolism in Streptococcus sp. 1643
Subsystem of 2576376.3 (emmamglass/PATHGENN), a genome-scale metabolic model of Streptococcus sp. 1643. It holds 6 reactions and 15 genes.
The model file names no subsystems; reactions are grouped by the subsystem or pathway that their identifiers have in BiGG, VMH, KEGG or MetaCyc, so a group may be only a fragment of its pathway.
Identifiers like pasa:BAOM_2122 are KEGG genes, often of other species, which seem to stand in for this genome's matching genes.

1. Hydrogen selenide:NADP+ oxidoreductase (rxn32752_c), EC 1.8.1.-, 1.8.1.9
   3 NADPH + Selenite + 4 H+ <-> 3 NADP + Selenide + 3 H2O  (cytosol)
   Genes: pasa:BAOM_2122 or msal:DSM43276_02439 or elt:FGE20_09960 or sor:SOR_1321 or bprc:D521_1445

2. methaneselenol:NADP+ oxidoreductase (rxn16213_c), EC 1.8.1.9
   Methylselenic acid + 2 NADPH + 3 H+ <-> Methaneselenol + 2 H2O + 2 NADP  (cytosol)
   Genes: pasa:BAOM_2122 or msal:DSM43276_02439 or elt:FGE20_09960 or sor:SOR_1321 or bprc:D521_1445

3. ATP:selenate adenylyltransferase (rxn23129_c), EC 2.7.7.4
   Selenate + ATP <-> PPi + Adenylylselenate  (cytosol)
   Genes: rpe:RPE_1761 or gur:Gura_3828 or bob:GN304_01215 or cfm:BJL90_12025 or bvl:BF3285c1_0489 or fer:FNB15_04195

4. O-phosphorylhomoserine phosphate-lyase (adding selenocysteine) (rxn31264_c), EC 2.5.1.48
   Selenocysteine + O-Phosphorylhomoserine <-> Selenocystathionine + Phosphate  (cytosol)
   Genes: stv:V470_03010

5. Selenocystathionine L-homocysteine-lyase (deaminating) (rxn03379_c), EC 4.4.1.8
   H2O + Selenocystathionine <-> NH3 + Pyruvate + Selenohomocysteine  (cytosol)
   Genes: stv:V470_03015

6. 5-methyltetrahydropteroyltri-L-glutamate:L-selenohomocysteine Se-methyltransferase (rxn16206_c), EC 2.1.1.13, 2.1.1.14
   5-Methyltetrahydropteroyltri-L-glutamate + Selenohomocysteine <-> Tetrahydropteroyltri-L-glutamate + Selenomethionine  (cytosol)
   Genes: daa:AKL17_2636 or stv:V470_07415

Genes: pasa:BAOM_2122, msal:DSM43276_02439, elt:FGE20_09960, sor:SOR_1321, bprc:D521_1445, daa:AKL17_2636, stv:V470_07415, rpe:RPE_1761, gur:Gura_3828, bob:GN304_01215, cfm:BJL90_12025, bvl:BF3285c1_0489, fer:FNB15_04195, stv:V470_03010, stv:V470_03015